A KEGG organism pathway
Organism: Escherichia coli O7:K1 IAI39 (ExPEC) (Prokaryotes > Bacteria > Enterobacteria > Escherichia)
The steps and any description are KEGG's general ones. This genome's genes are matched to them by orthology.

[Reaction sequence 1]
1) Nitrate => Nitrite. Nitrite + Acceptor + H2O <=> Nitrate + Reduced acceptor (R00798, EC 1.7.99.-). Catalysed by nitrate reductase / nitrite oxidoreductase, alpha subunit: narG (ECIAI39_1563), narZ (ECIAI39_1730); nitrate reductase / nitrite oxidoreductase, beta subunit: narH (ECIAI39_1564), narY (ECIAI39_1729); nitrate reductase gamma subunit: narI (ECIAI39_1566), narV (ECIAI39_1727); nitrate reductase (cytochrome): napA (ECIAI39_2344); nitrate reductase (cytochrome), electron transfer subunit: napB (ECIAI39_2341). Alternatively: Nitrate + Hydroquinone <=> Nitrite + Quinone + H2O (R09497, EC 1.7.5.1). Catalysed by nitrate reductase / nitrite oxidoreductase, alpha subunit: narG, narZ; nitrate reductase / nitrite oxidoreductase, beta subunit: narH, narY; nitrate reductase gamma subunit: narI, narV. Alternatively: 2 Ferrocytochrome + Nitrate <=> 2 Ferricytochrome + Nitrite + H2O (R03071, EC 1.9.6.1). Catalysed by nitrate reductase (cytochrome): napA.
2) Nitrite => Ammonia. Ammonia + 3 NAD+ + 2 H2O <=> Nitrite + 3 NADH + 3 H+ (R00787, EC 1.7.1.15). Catalysed by nitrite reductase (NADH) large subunit: nirB (ECIAI39_3849); nitrite reductase (NADH) small subunit: nirD (ECIAI39_3850). Alternatively: Ammonia + 2 H2O + 6 Ferricytochrome c <=> Nitrite + 6 Ferrocytochrome c + 6 H+ (R05712, EC 1.7.2.2). Catalysed by nitrite reductase (cytochrome c-552): nrfA (ECIAI39_4492).

Name of this pathway: Nitrogen cycle - Escherichia coli O7:K1 IAI39 (ExPEC)
KEGG pathway ect01310
Class: Pathway map

[Modules complete in this genome]
* Dissimilatory nitrate reduction, nitrate => ammonia (M00530)
